One subsystem of blankName (JBiaggi/GECKO), a genome-scale metabolic model of Yarrowia lipolytica CLIB122: 60 reactions.

1. ADP transport
   ADP [cytoplasm] -> ADP [nucleus]

2. ADP transport (reversible)
   ADP [nucleus] -> ADP [cytoplasm]

3. AMP transport
   AMP [nucleus] -> AMP [cytoplasm]

4. AMP transport (reversible)
   AMP [cytoplasm] -> AMP [nucleus]

5. ATP diffusion
   ATP [cytoplasm] -> ATP [nucleus]

6. ATP diffusion (reversible)
   ATP [nucleus] -> ATP [cytoplasm]

7. bicarbonate formation
   CO2 + H2O -> bicarbonate + H+_p+1  (nucleus)

8. bicarbonate formation (reversible)
   bicarbonate [nucleus] + H+_p+1 [nucleus] + 0.834667 prot_standard [cytoplasm] -> CO2 [nucleus] + H2O [nucleus]

9. bicarbonate transport (reversible)
   bicarbonate [nucleus] -> bicarbonate [cytoplasm]

10. bicarbonate transport
   bicarbonate [cytoplasm] -> bicarbonate [nucleus]

11. H+ diffusion (reversible)
   H+_p+1 [nucleus] -> H+_p+1 [cytoplasm]

12. H+ diffusion
   H+_p+1 [cytoplasm] -> H+_p+1 [nucleus]

13. CO2 transport
   CO2 [nucleus] -> CO2 [cytoplasm]

14. CO2 transport (reversible)
   CO2 [cytoplasm] -> CO2 [nucleus]

15. coenzyme A transport
   CoA [cytoplasm] -> CoA [nucleus]

16. coenzyme A transport (reversible)
   CoA [nucleus] -> CoA [cytoplasm]

17. GDP transport
   GDP [cytoplasm] -> GDP [nucleus]

18. GDP transport (reversible)
   GDP [nucleus] -> GDP [cytoplasm]

19. hydrogen peroxide transport
   hydrogen peroxide [cytoplasm] -> hydrogen peroxide [nucleus]

20. hydrogen peroxide transport (reversible)
   hydrogen peroxide [nucleus] -> hydrogen peroxide [cytoplasm]

21. water diffusion
   H2O [cytoplasm] -> H2O [nucleus]

22. water diffusion (reversible)
   H2O [nucleus] -> H2O [cytoplasm]

23. 1D-myo-inositol 1,3,4,5,6-pentakisphosphate diffusion
   myo-inositol 1,3,4,5,6-pentakisphosphate [cytoplasm] -> myo-inositol 1,3,4,5,6-pentakisphosphate [nucleus]

24. 1D-myo-inositol 1,3,4,5,6-pentakisphosphate diffusion (reversible)
   myo-inositol 1,3,4,5,6-pentakisphosphate [nucleus] -> myo-inositol 1,3,4,5,6-pentakisphosphate [cytoplasm]

25. 2-oxoglutarate transport
   2-oxoglutarate [cytoplasm] -> 2-oxoglutarate [nucleus]

26. 2-oxoglutarate transport (reversible)
   2-oxoglutarate [nucleus] -> 2-oxoglutarate [cytoplasm]

27. acetate transport
   acetate [cytoplasm] -> acetate [nucleus]

28. acetate transport (reversible)
   acetate [nucleus] -> acetate [cytoplasm]

29. acetyl-CoA transport
   acetyl-CoA [cytoplasm] -> acetyl-CoA [nucleus]

30. acetyl-CoA transport (reversible)
   acetyl-CoA [nucleus] -> acetyl-CoA [cytoplasm]

31. CDP transport
   CDP [cytoplasm] -> CDP [nucleus]

32. CDP transport (reversible)
   CDP [nucleus] -> CDP [cytoplasm]

33. dADP transport
   dADP [cytoplasm] -> dADP [nucleus]

34. dADP transport (reversible)
   dADP [nucleus] -> dADP [cytoplasm]

35. dCDP transport
   dCDP [cytoplasm] -> dCDP [nucleus]

36. dCDP transport (reversible)
   dCDP [nucleus] -> dCDP [cytoplasm]

37. deamino-NAD+ diffusion
   deamido-NAD(+) [cytoplasm] -> deamido-NAD(+) [nucleus]

38. deamino-NAD+ diffusion (reversible)
   deamido-NAD(+) [nucleus] -> deamido-NAD(+) [cytoplasm]

39. dGDP transport
   dGDP [cytoplasm] -> dGDP [nucleus]

40. dGDP transport (reversible)
   dGDP [nucleus] -> dGDP [cytoplasm]

41. dUDP diffusion
   dUDP [cytoplasm] -> dUDP [nucleus]

42. dUDP diffusion (reversible)
   dUDP [nucleus] -> dUDP [cytoplasm]

43. dUMP transport
   dUMP [cytoplasm] -> dUMP [nucleus]

44. dUMP transport (reversible)
   dUMP [nucleus] -> dUMP [cytoplasm]

45. inositol hexakisphosphate transport
   myo-inositol hexakisphosphate [cytoplasm] -> myo-inositol hexakisphosphate [nucleus]

46. inositol hexakisphosphate transport (reversible)
   myo-inositol hexakisphosphate [nucleus] -> myo-inositol hexakisphosphate [cytoplasm]

47. L-glutamate transport
   L-glutamate [cytoplasm] -> L-glutamate [nucleus]

48. L-glutamate transport (reversible)
   L-glutamate [nucleus] -> L-glutamate [cytoplasm]

49. L-glutamine transport
   L-glutamine [cytoplasm] -> L-glutamine [nucleus]

50. L-glutamine transport (reversible)
   L-glutamine [nucleus] -> L-glutamine [cytoplasm]

51. nicotinamide diffusion
   nicotinamide [cytoplasm] -> nicotinamide [nucleus]

52. nicotinamide diffusion (reversible)
   nicotinamide [nucleus] -> nicotinamide [cytoplasm]

53. NMN transport
   NMN [cytoplasm] -> NMN [nucleus]

54. NMN transport (reversible)
   NMN [nucleus] -> NMN [cytoplasm]

55. UMP transport
   UMP [cytoplasm] -> UMP [nucleus]

56. UMP transport (reversible)
   UMP [nucleus] -> UMP [cytoplasm]

57. 1-phosphatidyl-1D-myo-inositol 4,5-bisphosphate transport, nucleus-cytoplasm
   1-phosphatidyl-1D-myo-inositol 4,5-bisphosphate [nucleus] -> 1-phosphatidyl-1D-myo-inositol 4,5-bisphosphate [cytoplasm]

58. 1-phosphatidyl-1D-myo-inositol 4,5-bisphosphate transport, nucleus-cytoplasm (reversible)
   1-phosphatidyl-1D-myo-inositol 4,5-bisphosphate [cytoplasm] -> 1-phosphatidyl-1D-myo-inositol 4,5-bisphosphate [nucleus]

59. diglyceride transport, nucleus-cytoplasm
   diglyceride [nucleus] -> diglyceride [cytoplasm]

60. diglyceride transport, nucleus-cytoplasm (reversible)
   diglyceride [cytoplasm] -> diglyceride [nucleus]

Subsystem: Transport, nucleus